One subsystem of model (cdalldorf/coralme), a genome-scale metabolic model of an organism or community that the file does not name: 7 reactions and 8 genes.
The model file names no subsystems; reactions are grouped by the subsystem or pathway that their identifiers have in BiGG, VMH, KEGG or MetaCyc, so a group may be only a fragment of its pathway.

- ATP + L-Histidine + TRNA(His) → AMP + L-Histidyl-tRNA(His) + Diphosphate in the cytosol. Histidyl-tRNA synthetase (EC 6.1.1.21), encoded by G_PA14_14890. KEGG R03655; MetaNetX MNXR100643.
- ATP + L-Methionine + TRNA(Met) → AMP + L-Methionyl-tRNA (Met) + Diphosphate in the cytosol. Methionyl-tRNA synthetase (EC 6.1.1.10), encoded by G_PA14_19050. KEGG R03659; MetaNetX MNXR101488.
- ATP + TRNA(Trp) + L-Tryptophan → AMP + Diphosphate + L-Tryptophanyl-tRNA(Trp) in the cytosol. Tryptophanyl-tRNA synthetase (EC 6.1.1.2), encoded by G_PA14_57670. KEGG R03664; MetaNetX MNXR104948.
- ATP + L-Leucine + TRNA(Leu) → AMP + L-Leucyl-tRNA(Leu) + Diphosphate in the cytosol. Leucyl-tRNA synthetase (EC 6.1.1.4), encoded by G_PA14_12230. KEGG R03657; MetaNetX MNXR101053.
- ATP + TRNA(Tyr) + L-Tyrosine → AMP + Diphosphate + L-Tyrosyl-tRNA(Tyr) in the cytosol. Tyrosyl-tRNA synthetase (EC 6.1.1.1), encoded by G_PA14_08560 or G_PA14_10420. KEGG R02918; MetaNetX MNXR105001.
- L-Arginine + ATP + TRNA(Arg) → AMP + L-Arginyl-tRNA(Arg) + Diphosphate in the cytosol. Arginyl-tRNA synthetase (EC 6.1.1.19), encoded by G_PA14_66750. KEGG R03646; MetaNetX MNXR95950.
- ATP + L-Threonine + TRNA(Thr) → AMP + Diphosphate + L-Threonyl-tRNA(Thr) in the cytosol. Threonyl-tRNA synthetase (EC 6.1.1.3), encoded by G_PA14_28650. KEGG R03663; MetaNetX MNXR104848.

Subsystem: tRNA charging